# Cardiolipin Biosynthesis CL(18:1(9Z)/20:4(5Z,8Z,11Z,14Z)/22:5(4Z,7Z,10Z,13Z,16Z)/18:1(11Z)) (SMP0094618, PW095639)

Organism: Rattus norvegicus
Category: Metabolic

## Description
Cardiolipin (CL) is an important component of the inner mitochondrial membrane where it constitutes about 20% of the total lipid composition. It is essential for the optimal function of numerous enzymes that are involved in mitochondrial energy metabolism (Wikipedia). Cardiolipin biosynthesis occurs mainly in the mitochondria, but there also exists an alternative synthesis route for CDP-diacylglycerol that takes place in the endoplasmic reticulum. This second route may supplement this pathway. All membrane-localized enzymes are coloured dark green in the image. First, dihydroxyacetone phosphate (or glycerone phosphate) from glycolysis is used by the cytosolic enzyme glycerol-3-phosphate dehydrogenase [NAD(+)] to synthesize sn-glycerol 3-phosphate. Second, the mitochondrial outer membrane enzyme glycerol-3-phosphate acyltransferase esterifies an acyl-group to the sn-1 position of sn-glycerol 3-phosphate to form 1-acyl-sn-glycerol 3-phosphate (lysophosphatidic acid or LPA). Third, the enzyme 1-acyl-sn-glycerol-3-phosphate acyltransferase converts LPA into phosphatidic acid (PA or 1,2-diacyl-sn-glycerol 3-phosphate) by esterifying an acyl-group to the sn-2 position of the glycerol backbone. PA is then transferred to the inner mitochondrial membrane to continue cardiolipin synthesis. Fourth, magnesium-dependent phosphatidate cytidylyltransferase catalyzes the conversion of PA into CDP-diacylglycerol. Fifth, CDP-diacylglycerol--glycerol-3-phosphate 3-phosphatidyltransferase synthesizes phosphatidylglycerophosphate (PGP). Sixth, phosphatidylglycerophosphatase and protein-tyrosine phosphatase dephosphorylates PGP to form phosphatidylglycerol (PG). Last, cardiolipin synthase catalyzes the synthesis of cardiolipin by transferring a phosphatidyl group from a second CDP-diacylglycerol to PG. It requires a divalent metal cation cofactor.

## Reactions
1. NADH + Dihydroxyacetone phosphate + Hydrogen Ion => NAD + Glycerol 3-phosphate; catalyst: Glycerol-3-phosphate dehydrogenase [NAD(+)], cytoplasmic (Gpd1l)
2. Oleoyl-CoA + Glycerol 3-phosphate => Coenzyme A + LPA(18:1(9Z)/0:0); catalyst: Glycerol-3-phosphate acyltransferase 2, mitochondrial (Gpat2)
3. LPA(18:1(9Z)/0:0) + Arachidonyl-CoA => Coenzyme A + PA(18:1(9Z)/20:4(5Z,8Z,11Z,14Z)); catalyst: 1-acylglycerol-3-phosphate O-acyltransferase 1
4. Transport: PA(18:1(9Z)/20:4(5Z,8Z,11Z,14Z)) [Mitochondrial Outer Membrane] => PA(18:1(9Z)/20:4(5Z,8Z,11Z,14Z)) [Mitochondrial Inner Membrane]
5. PA(18:1(9Z)/20:4(5Z,8Z,11Z,14Z)) + Cytidine triphosphate => CDP-DG(18:1(9Z)/20:4(5Z,8Z,11Z,14Z)) + Pyrophosphate; catalyst: Phosphatidate cytidylyltransferase (Cds2); EC 2.7.7.41
6. CDP-DG(18:1(9Z)/20:4(5Z,8Z,11Z,14Z)) + Glycerol 3-phosphate => Cytidine monophosphate + PGP(18:1(9Z)/20:4(5Z,8Z,11Z,14Z)); catalyst: CDP-diacylglycerol--glycerol-3-phosphate 3-phosphatidyltransferase (Pgs1); EC 2.7.8.5
7. Water + PGP(18:1(9Z)/20:4(5Z,8Z,11Z,14Z)) => Phosphate + PG(18:1(9Z)/20:4(5Z,8Z,11Z,14Z)); catalyst: Phosphatidylglycerophosphatase and protein-tyrosine phosphatase 1 (Ptpmt1)
8. CDP-DG(22:5(4Z,7Z,10Z,13Z,16Z)/18:1(11Z)) + PG(18:1(9Z)/20:4(5Z,8Z,11Z,14Z)) => Cytidine monophosphate + CL(18:1(9Z)/20:4(5Z,8Z,11Z,14Z)/22:5(4Z,7Z,10Z,13Z,16Z)/18:1(11Z)); catalyst: Cardiolipin synthase (CMP-forming) (Crls1)

## Linked pathways
Glycolysis via Dihydroxyacetone phosphate

## Proteins
Phosphatidate cytidylyltransferase (Cds2, G3V8W2); Phosphatidylglycerophosphatase and protein-tyrosine phosphatase 1 (Ptpmt1, G3V7B6); CDP-diacylglycerol--glycerol-3-phosphate 3-phosphatidyltransferase (Pgs1, D4A5W8); Cardiolipin synthase (CMP-forming) (Crls1, Q5U2V5); Glycerol-3-phosphate dehydrogenase [NAD(+)] (Gpd1l, D3ZAP9); Glycerol-3-phosphate acyltransferase 2, mitochondrial (Gpat2, D3ZI76); 1-acylglycerol-3-phosphate O-acyltransferase 1

## Metabolites
Arachidonyl-CoA; CDP-DG(18:1(9Z)/20:4(5Z,8Z,11Z,14Z)); CDP-DG(22:5(4Z,7Z,10Z,13Z,16Z)/18:1(11Z)); CL(18:1(9Z)/20:4(5Z,8Z,11Z,14Z)/22:5(4Z,7Z,10Z,13Z,16Z)/18:1(11Z)); Coenzyme A; Cytidine monophosphate; Cytidine triphosphate; Dihydroxyacetone phosphate; Glycerol 3-phosphate; Hydrogen Ion; LPA(18:1(9Z)/0:0); NAD; NADH; Oleoyl-CoA; PA(18:1(9Z)/20:4(5Z,8Z,11Z,14Z)); PG(18:1(9Z)/20:4(5Z,8Z,11Z,14Z)); PGP(18:1(9Z)/20:4(5Z,8Z,11Z,14Z)); Phosphate; Pyrophosphate; Water